Fatty acid elongation (even-chain) in Homo sapiens
Subsystem of model_modified (SysBioChalmers/EnzymeConstrained_humanModels), a genome-scale metabolic model of Homo sapiens. It holds 20 reactions and 10 genes.

1. Very-Long-Chain 3-Oxoacyl Coenzyme A Synthase, EC 2.3.1.199
   H+ + malonyl-CoA + palmitoyl-CoA → 3-oxooctadecanoyl-CoA + CO2 + CoA  (cytosol)
   Genes: ELOVL5 or ELOVL1 or ELOVL6
   Evidence: PMID 16564093, 19505953, 17583696, 12032166, 11567032

2. HMR_2191, EC 1.1.1.330
   3-oxooctadecanoyl-CoA + H+ + NADPH → 3-hydroxyoctadecanoyl-CoA + NADP+  (cytosol)
   Genes: HSD17B12
   Evidence: PMID 10479480, 12482854

3. Very-Long-Chain (3R)-3-Hydroxyacyl Coenzyme A Dehydratase, EC 4.2.1.134
   3-hydroxyoctadecanoyl-CoA → (2E)-octadecenoyl-CoA + H2O  (cytosol)
   Genes: HACD3 or HIGD2A or HACD1 or HACD4 or HACD2
   Evidence: PMID 16564093, 4379659

4. HMR_2194, EC 1.3.1.93
   (2E)-octadecenoyl-CoA + H+ + NADPH → NADP+ + stearoyl-CoA  (cytosol)
   Genes: TECR
   Evidence: PMID 12482854, 10479480

5. HMR_2201, EC 2.3.1.199
   H+ + malonyl-CoA + stearoyl-CoA → 3-oxoeicosanoyl-CoA + CO2 + CoA  (cytosol)
   Genes: ELOVL5 or ELOVL1 or ELOVL6
   Evidence: PMID 10479480

6. HMR_2202, EC 1.1.1.330
   3-oxoeicosanoyl-CoA + H+ + NADPH → 3-hydroxyeicosanoyl-CoA + NADP+  (cytosol)
   Genes: HSD17B12
   Evidence: PMID 10479480

7. HMR_2203, EC 4.2.1.134
   3-hydroxyeicosanoyl-CoA → (2E)-eicosenoyl-CoA + H2O  (cytosol)
   Genes: HACD3 or HIGD2A or HACD1 or HACD4 or HACD2
   Evidence: PMID 10479480

8. HMR_2204, EC 1.3.1.93
   (2E)-eicosenoyl-CoA + H+ + NADPH → eicosanoyl-CoA + NADP+  (cytosol)
   Genes: TECR
   Evidence: PMID 10479480

9. HMR_2205, EC 2.3.1.199
   eicosanoyl-CoA + H+ + malonyl-CoA → 3-oxodocosanoyl-CoA + CO2 + CoA  (cytosol)
   Genes: ELOVL5 or ELOVL1 or ELOVL6
   Evidence: PMID 10479480, 19826053

10. HMR_2208, EC 1.1.1.330
   3-oxodocosanoyl-CoA + H+ + NADPH → 3-hydroxydocosanoyl-CoA + NADP+  (cytosol)
   Genes: HSD17B12
   Evidence: PMID 10479480

11. HMR_2209, EC 4.2.1.134
   3-hydroxydocosanoyl-CoA → (2E)-docosenoyl-CoA + H2O  (cytosol)
   Genes: HACD3 or HIGD2A or HACD1 or HACD4 or HACD2
   Evidence: PMID 10479480

12. Very-Long-Chain Enoyl Coenzyme A Reductase, EC 1.3.1.93
   (2E)-docosenoyl-CoA + H+ + NADPH → docosanoyl-CoA + NADP+  (cytosol)
   Genes: TECR
   Evidence: PMID 10479480

13. Very-Long-Chain 3-Oxoacyl Coenzyme A Synthase, EC 2.3.1.199
   docosanoyl-CoA + H+ + malonyl-CoA → 3-oxotetracosanoyl-CoA + CO2 + CoA  (cytosol)
   Genes: ELOVL5 or ELOVL1 or ELOVL6
   Evidence: PMID 10479480

14. HMR_2212, EC 1.1.1.330
   3-oxotetracosanoyl-CoA + H+ + NADPH → 3-hydroxytetracosanoyl-CoA + NADP+  (cytosol)
   Genes: HSD17B12
   Evidence: PMID 10479480

15. HMR_2213, EC 4.2.1.134
   3-hydroxytetracosanoyl-CoA → (2E)-tetracosenoyl-CoA + H2O  (cytosol)
   Genes: HACD3 or HIGD2A or HACD1 or HACD4 or HACD2
   Evidence: PMID 10479480

16. HMR_2214, EC 1.3.1.93
   (2E)-tetracosenoyl-CoA + H+ + NADPH → NADP+ + tetracosanoyl-CoA  (cytosol)
   Genes: TECR
   Evidence: PMID 10479480

17. Very-Long-Chain 3-Oxoacyl Coenzyme A Synthase, EC 2.3.1.199
   H+ + malonyl-CoA + tetracosanoyl-CoA → 3-oxohexacosanoyl-CoA + CO2 + CoA  (cytosol)
   Genes: ELOVL5 or ELOVL1 or ELOVL6
   Evidence: PMID 18728184, 16036915

18. Very-Long-Chain 3-Oxoacyl Coenzyme A Reductase, EC 1.1.1.330
   3-oxohexacosanoyl-CoA + H+ + NADPH → 3-hydroxyhexacosanoyl-CoA + NADP+  (cytosol)
   Genes: HSD17B12

19. Very-Long-Chain (3R)-3-Hydroxyacyl Coenzyme A Dehydratase, EC 4.2.1.134
   3-hydroxyhexacosanoyl-CoA → (2E)-hexacosenoyl-CoA + H2O  (cytosol)
   Genes: HACD3 or HIGD2A or HACD1 or HACD4 or HACD2

20. Very-Long-Chain Enoyl Coenzyme A Reductase, EC 1.3.1.93
   (2E)-hexacosenoyl-CoA + H+ + NADPH → hexacosanoyl-CoA + NADP+  (cytosol)
   Genes: TECR